Pathway: Metabolic pathways - Spiribacter sp. 2438 (part 1 of 6)
KEGG pathway spiz01100
Organism: Spiribacter sp. 2438 (Prokaryotes > Bacteria > other Gammaproteobacteria > Spiribacter)
Derived from the reference map by orthology, which does not show that the pathway is active here.
Class: Pathway map

[Fatty acid biosynthesis, elongation (module M00083, complete in this genome)]
1. Acetyl-[acyl-carrier protein] + Malonyl-[acyl-carrier protein] <=> Acetoacetyl-[acp]. Acetyl-[acyl-carrier protein] + Malonyl-[acyl-carrier protein] <=> Acetoacetyl-[acp] + CO2 + Acyl-carrier protein (R04355, EC 2.3.1.179, 2.3.1.41). Catalysed by 3-oxoacyl-[acyl-carrier-protein] synthase I: fabB (GJ672_04350); 3-oxoacyl-[acyl-carrier-protein] synthase II: fabF (GJ672_04445).
2. Acetoacetyl-[acp] <=> (3R)-3-Hydroxybutanoyl-[acyl-carrier protein]. (3R)-3-Hydroxybutanoyl-[acyl-carrier protein] + NADP+ <=> Acetoacetyl-[acp] + NADPH + H+ (R04533, EC 1.1.1.100). Catalysed by 3-oxoacyl-[acyl-carrier protein] reductase: fabG (GJ672_04455), GJ672_05465.
3. (3R)-3-Hydroxybutanoyl-[acyl-carrier protein] <=> But-2-enoyl-[acyl-carrier protein]. (3R)-3-Hydroxybutanoyl-[acyl-carrier protein] <=> But-2-enoyl-[acyl-carrier protein] + H2O (R04428, EC 4.2.1.59). Catalysed by 3-hydroxyacyl-[acyl-carrier protein] dehydratase / trans-2-decenoyl-[acyl-carrier protein] isomerase: fabA (GJ672_04355); 3-hydroxyacyl-[acyl-carrier-protein] dehydratase: fabZ (GJ672_04815).
4. But-2-enoyl-[acyl-carrier protein] <=> Butyryl-[acp]. Butyryl-[acp] + NAD+ <=> But-2-enoyl-[acyl-carrier protein] + NADH + H+ (R04429, EC 1.3.1.9). Catalysed by enoyl-[acyl-carrier protein] reductase I: GJ672_02845, fabI (GJ672_05170). Alternatively: Butyryl-[acp] + NADP+ <=> But-2-enoyl-[acyl-carrier protein] + NADPH + H+ (R04430, EC 1.3.1.10). Catalysed by enoyl-[acyl-carrier protein] reductase I: GJ672_02845, fabI.
5. Butyryl-[acp] + Malonyl-[acyl-carrier protein] <=> 3-Oxohexanoyl-[acp]. Butyryl-[acp] + Malonyl-[acyl-carrier protein] <=> 3-Oxohexanoyl-[acp] + CO2 + Acyl-carrier protein (R04952, EC 2.3.1.179, 2.3.1.41). Catalysed by 3-oxoacyl-[acyl-carrier-protein] synthase I: fabB; 3-oxoacyl-[acyl-carrier-protein] synthase II: fabF.
6. 3-Oxohexanoyl-[acp] <=> (3R)-3-Hydroxyhexanoyl-[acyl-carrier protein]. (3R)-3-Hydroxyhexanoyl-[acyl-carrier protein] + NADP+ <=> 3-Oxohexanoyl-[acp] + NADPH + H+ (R04953, EC 1.1.1.100). Catalysed by 3-oxoacyl-[acyl-carrier protein] reductase: fabG, GJ672_05465.
7. (3R)-3-Hydroxyhexanoyl-[acyl-carrier protein] <=> trans-Hex-2-enoyl-[acp]. (3R)-3-Hydroxyhexanoyl-[acyl-carrier protein] <=> trans-Hex-2-enoyl-[acp] + H2O (R04954, EC 4.2.1.59). Catalysed by 3-hydroxyacyl-[acyl-carrier protein] dehydratase / trans-2-decenoyl-[acyl-carrier protein] isomerase: fabA; 3-hydroxyacyl-[acyl-carrier-protein] dehydratase: fabZ.
8. trans-Hex-2-enoyl-[acp] <=> Hexanoyl-[acp]. Hexanoyl-[acp] + NAD+ <=> trans-Hex-2-enoyl-[acp] + NADH + H+ (R04955, EC 1.3.1.9). Catalysed by enoyl-[acyl-carrier protein] reductase I: GJ672_02845, fabI. Alternatively: Hexanoyl-[acp] + NADP+ <=> trans-Hex-2-enoyl-[acp] + NADPH + H+ (R04956, EC 1.3.1.10). Catalysed by enoyl-[acyl-carrier protein] reductase I: GJ672_02845, fabI.
9. Hexanoyl-[acp] + Malonyl-[acyl-carrier protein] <=> 3-Oxooctanoyl-[acp]. Hexanoyl-[acp] + Malonyl-[acyl-carrier protein] <=> 3-Oxooctanoyl-[acp] + CO2 + Acyl-carrier protein (R04957, EC 2.3.1.179, 2.3.1.41). Catalysed by 3-oxoacyl-[acyl-carrier-protein] synthase I: fabB; 3-oxoacyl-[acyl-carrier-protein] synthase II: fabF.
10. 3-Oxooctanoyl-[acp] <=> (3R)-3-Hydroxyoctanoyl-[acyl-carrier protein]. (3R)-3-Hydroxyoctanoyl-[acyl-carrier protein] + NADP+ <=> 3-Oxooctanoyl-[acp] + NADPH + H+ (R04536, EC 1.1.1.100). Catalysed by 3-oxoacyl-[acyl-carrier protein] reductase: fabG, GJ672_05465.
11. (3R)-3-Hydroxyoctanoyl-[acyl-carrier protein] <=> trans-Oct-2-enoyl-[acp]. (3R)-3-Hydroxyoctanoyl-[acyl-carrier protein] <=> trans-Oct-2-enoyl-[acp] + H2O (R04537, EC 4.2.1.59). Catalysed by 3-hydroxyacyl-[acyl-carrier protein] dehydratase / trans-2-decenoyl-[acyl-carrier protein] isomerase: fabA; 3-hydroxyacyl-[acyl-carrier-protein] dehydratase: fabZ.
12. trans-Oct-2-enoyl-[acp] <=> Octanoyl-[acp]. Octanoyl-[acp] + NAD+ <=> trans-Oct-2-enoyl-[acp] + NADH + H+ (R04958, EC 1.3.1.9). Catalysed by enoyl-[acyl-carrier protein] reductase I: GJ672_02845, fabI. Alternatively: Octanoyl-[acp] + NADP+ <=> trans-Oct-2-enoyl-[acp] + NADPH + H+ (R04959, EC 1.3.1.10). Catalysed by enoyl-[acyl-carrier protein] reductase I: GJ672_02845, fabI.
13. Octanoyl-[acp] + Malonyl-[acyl-carrier protein] <=> 3-Oxodecanoyl-[acp]. Octanoyl-[acp] + Malonyl-[acyl-carrier protein] <=> 3-Oxodecanoyl-[acp] + CO2 + Acyl-carrier protein (R04960, EC 2.3.1.179, 2.3.1.41). Catalysed by 3-oxoacyl-[acyl-carrier-protein] synthase I: fabB; 3-oxoacyl-[acyl-carrier-protein] synthase II: fabF.
14. 3-Oxodecanoyl-[acp] <=> (3R)-3-Hydroxydecanoyl-[acyl-carrier protein]. (3R)-3-Hydroxydecanoyl-[acyl-carrier protein] + NADP+ <=> 3-Oxodecanoyl-[acp] + NADPH (R04534, EC 1.1.1.100). Catalysed by 3-oxoacyl-[acyl-carrier protein] reductase: fabG, GJ672_05465.
15. (3R)-3-Hydroxydecanoyl-[acyl-carrier protein] <=> trans-Dec-2-enoyl-[acp]. (3R)-3-Hydroxydecanoyl-[acyl-carrier protein] <=> trans-Dec-2-enoyl-[acp] + H2O (R04535, EC 4.2.1.59). Catalysed by 3-hydroxyacyl-[acyl-carrier protein] dehydratase / trans-2-decenoyl-[acyl-carrier protein] isomerase: fabA; 3-hydroxyacyl-[acyl-carrier-protein] dehydratase: fabZ.
16. trans-Dec-2-enoyl-[acp] <=> Decanoyl-[acp]. Decanoyl-[acp] + NAD+ <=> trans-Dec-2-enoyl-[acp] + NADH + H+ (R04961, EC 1.3.1.9). Catalysed by enoyl-[acyl-carrier protein] reductase I: GJ672_02845, fabI. Alternatively: Decanoyl-[acp] + NADP+ <=> trans-Dec-2-enoyl-[acp] + NADPH + H+ (R04962, EC 1.3.1.10). Catalysed by enoyl-[acyl-carrier protein] reductase I: GJ672_02845, fabI.
17. Decanoyl-[acp] + Malonyl-[acyl-carrier protein] <=> 3-Oxododecanoyl-[acp]. Decanoyl-[acp] + Malonyl-[acyl-carrier protein] <=> 3-Oxododecanoyl-[acp] + CO2 + Acyl-carrier protein (R04963, EC 2.3.1.179, 2.3.1.41). Catalysed by 3-oxoacyl-[acyl-carrier-protein] synthase I: fabB; 3-oxoacyl-[acyl-carrier-protein] synthase II: fabF.
18. 3-Oxododecanoyl-[acp] <=> (3R)-3-Hydroxydodecanoyl-[acyl-carrier protein]. (3R)-3-Hydroxydodecanoyl-[acyl-carrier protein] + NADP+ <=> 3-Oxododecanoyl-[acp] + NADPH + H+ (R04964, EC 1.1.1.100). Catalysed by 3-oxoacyl-[acyl-carrier protein] reductase: fabG, GJ672_05465.
19. (3R)-3-Hydroxydodecanoyl-[acyl-carrier protein] <=> trans-Dodec-2-enoyl-[acp]. (3R)-3-Hydroxydodecanoyl-[acyl-carrier protein] <=> trans-Dodec-2-enoyl-[acp] + H2O (R04965, EC 4.2.1.59). Catalysed by 3-hydroxyacyl-[acyl-carrier protein] dehydratase / trans-2-decenoyl-[acyl-carrier protein] isomerase: fabA; 3-hydroxyacyl-[acyl-carrier-protein] dehydratase: fabZ.
20. trans-Dodec-2-enoyl-[acp] <=> Dodecanoyl-[acyl-carrier protein]. Dodecanoyl-[acyl-carrier protein] + NAD+ <=> trans-Dodec-2-enoyl-[acp] + NADH + H+ (R04724, EC 1.3.1.9). Catalysed by enoyl-[acyl-carrier protein] reductase I: GJ672_02845, fabI. Alternatively: Dodecanoyl-[acyl-carrier protein] + NADP+ <=> trans-Dodec-2-enoyl-[acp] + NADPH + H+ (R04725, EC 1.3.1.10). Catalysed by enoyl-[acyl-carrier protein] reductase I: GJ672_02845, fabI.
21. Dodecanoyl-[acyl-carrier protein] + Malonyl-[acyl-carrier protein] <=> 3-Oxotetradecanoyl-[acp]. Dodecanoyl-[acyl-carrier protein] + Malonyl-[acyl-carrier protein] <=> 3-Oxotetradecanoyl-[acp] + CO2 + Acyl-carrier protein (R04726, EC 2.3.1.179, 2.3.1.41). Catalysed by 3-oxoacyl-[acyl-carrier-protein] synthase I: fabB; 3-oxoacyl-[acyl-carrier-protein] synthase II: fabF.
22. 3-Oxotetradecanoyl-[acp] <=> (3R)-3-Hydroxytetradecanoyl-[acyl-carrier protein]. (3R)-3-Hydroxytetradecanoyl-[acyl-carrier protein] + NADP+ <=> 3-Oxotetradecanoyl-[acp] + NADPH + H+ (R04566, EC 1.1.1.100). Catalysed by 3-oxoacyl-[acyl-carrier protein] reductase: fabG, GJ672_05465.
23. (3R)-3-Hydroxytetradecanoyl-[acyl-carrier protein] <=> trans-Tetradec-2-enoyl-[acp]. (3R)-3-Hydroxytetradecanoyl-[acyl-carrier protein] <=> trans-Tetradec-2-enoyl-[acp] + H2O (R04568, EC 4.2.1.59). Catalysed by 3-hydroxyacyl-[acyl-carrier protein] dehydratase / trans-2-decenoyl-[acyl-carrier protein] isomerase: fabA; 3-hydroxyacyl-[acyl-carrier-protein] dehydratase: fabZ.
24. trans-Tetradec-2-enoyl-[acp] <=> Tetradecanoyl-[acp]. Tetradecanoyl-[acp] + NAD+ <=> trans-Tetradec-2-enoyl-[acp] + NADH + H+ (R04966, EC 1.3.1.9). Catalysed by enoyl-[acyl-carrier protein] reductase I: GJ672_02845, fabI. Alternatively: Tetradecanoyl-[acp] + NADP+ <=> trans-Tetradec-2-enoyl-[acp] + NADPH + H+ (R04967, EC 1.3.1.10). Catalysed by enoyl-[acyl-carrier protein] reductase I: GJ672_02845, fabI.
25. Tetradecanoyl-[acp] + Malonyl-[acyl-carrier protein] <=> 3-Oxohexadecanoyl-[acp]. Tetradecanoyl-[acp] + Malonyl-[acyl-carrier protein] <=> 3-Oxohexadecanoyl-[acp] + CO2 + Acyl-carrier protein (R04968, EC 2.3.1.179, 2.3.1.41). Catalysed by 3-oxoacyl-[acyl-carrier-protein] synthase I: fabB; 3-oxoacyl-[acyl-carrier-protein] synthase II: fabF.
26. 3-Oxohexadecanoyl-[acp] <=> (3R)-3-Hydroxypalmitoyl-[acyl-carrier protein]. (3R)-3-Hydroxypalmitoyl-[acyl-carrier protein] + NADP+ <=> 3-Oxohexadecanoyl-[acp] + NADPH + H+ (R04543, EC 1.1.1.100). Catalysed by 3-oxoacyl-[acyl-carrier protein] reductase: fabG, GJ672_05465.
27. (3R)-3-Hydroxypalmitoyl-[acyl-carrier protein] <=> trans-Hexadec-2-enoyl-[acp]. (3R)-3-Hydroxypalmitoyl-[acyl-carrier protein] <=> trans-Hexadec-2-enoyl-[acp] + H2O (R04544, EC 4.2.1.59). Catalysed by 3-hydroxyacyl-[acyl-carrier protein] dehydratase / trans-2-decenoyl-[acyl-carrier protein] isomerase: fabA; 3-hydroxyacyl-[acyl-carrier-protein] dehydratase: fabZ.
28. trans-Hexadec-2-enoyl-[acp] <=> Hexadecanoyl-[acp]. Hexadecanoyl-[acp] + NAD+ <=> trans-Hexadec-2-enoyl-[acp] + NADH + H+ (R04969, EC 1.3.1.9). Catalysed by enoyl-[acyl-carrier protein] reductase I: GJ672_02845, fabI. Alternatively: Hexadecanoyl-[acp] + NADP+ <=> trans-Hexadec-2-enoyl-[acp] + NADPH + H+ (R04970, EC 1.3.1.10). Catalysed by enoyl-[acyl-carrier protein] reductase I: GJ672_02845, fabI.

[Citrate cycle (TCA cycle, Krebs cycle) (module M00009, complete in this genome)]
1. Acetyl-CoA + Oxaloacetate <=> Citrate. Citrate + CoA <=> Acetyl-CoA + H2O + Oxaloacetate (R00351, EC 2.3.3.1, 2.3.3.5). Catalysed by citrate synthase: GJ672_01430; 2-methylcitrate synthase: prpC (GJ672_00455).
2. Citrate <=> Isocitrate. Citrate <=> cis-Aconitate + H2O (R01325, EC 4.2.1.3). Catalysed by aconitate hydratase A / 2-methylisocitrate dehydratase: acnA (GJ672_06710). Then: Isocitrate <=> cis-Aconitate + H2O (R01900, EC 4.2.1.3). Catalysed by aconitate hydratase A / 2-methylisocitrate dehydratase: acnA. Alternatively: Citrate <=> Isocitrate (R01324, EC 4.2.1.3). Catalysed by aconitate hydratase A / 2-methylisocitrate dehydratase: acnA.
3. Isocitrate <=> 2-Oxoglutarate. Isocitrate + NADP+ <=> Oxalosuccinate + NADPH + H+ (R01899, EC 1.1.1.42). Catalysed by isocitrate dehydrogenase: GJ672_04195. Then: Oxalosuccinate <=> 2-Oxoglutarate + CO2 (R00268, EC 1.1.1.42). Catalysed by isocitrate dehydrogenase: GJ672_04195. Alternatively: Isocitrate + NADP+ <=> 2-Oxoglutarate + CO2 + NADPH + H+ (R00267, EC 1.1.1.42). Catalysed by isocitrate dehydrogenase: GJ672_04195.
4. 2-Oxoglutarate + Enzyme N6-(lipoyl)lysine => [Dihydrolipoyllysine-residue succinyltransferase] S-succinyldihydrolipoyllysine. 2-Oxoglutarate + Thiamin diphosphate <=> 3-Carboxy-1-hydroxypropyl-ThPP + CO2 (R00621, EC 1.2.4.2). Catalysed by 2-oxoglutarate dehydrogenase E1 component: GJ672_00440. Then: 3-Carboxy-1-hydroxypropyl-ThPP + Enzyme N6-(lipoyl)lysine <=> [Dihydrolipoyllysine-residue succinyltransferase] S-succinyldihydrolipoyllysine + Thiamin diphosphate (R03316, EC 1.2.4.2). Catalysed by 2-oxoglutarate dehydrogenase E1 component: GJ672_00440. Alternatively: 2-Oxoglutarate + Enzyme N6-(lipoyl)lysine <=> [Dihydrolipoyllysine-residue succinyltransferase] S-succinyldihydrolipoyllysine + CO2 (R01700, EC 1.2.4.2). Catalysed by 2-oxoglutarate dehydrogenase E1 component: GJ672_00440.
5. [Dihydrolipoyllysine-residue succinyltransferase] S-succinyldihydrolipoyllysine => Succinyl-CoA + Enzyme N6-(dihydrolipoyl)lysine. Succinyl-CoA + Enzyme N6-(dihydrolipoyl)lysine <=> CoA + [Dihydrolipoyllysine-residue succinyltransferase] S-succinyldihydrolipoyllysine (R02570, EC 2.3.1.61). Catalysed by 2-oxoglutarate dehydrogenase E2 component (dihydrolipoamide succinyltransferase): odhB (GJ672_00445).
6. Enzyme N6-(dihydrolipoyl)lysine <=> Enzyme N6-(lipoyl)lysine. Enzyme N6-(dihydrolipoyl)lysine + NAD+ <=> Enzyme N6-(lipoyl)lysine + NADH + H+ (R07618, EC 1.8.1.4). Catalysed by dihydrolipoyl dehydrogenase: lpdA (GJ672_00200), lpdA (GJ672_00450).
7. Succinyl-CoA <=> Succinate. ATP + Succinate + CoA <=> ADP + Orthophosphate + Succinyl-CoA (R00405, EC 6.2.1.5). Catalysed by succinyl-CoA synthetase alpha subunit: sucD (GJ672_01925); succinyl-CoA synthetase beta subunit: sucC (GJ672_01920).
8. Succinate <=> Fumarate. Quinone + Succinate <=> Hydroquinone + Fumarate (R02164, EC 1.3.5.1). Catalysed by succinate dehydrogenase flavoprotein subunit: GJ672_06395; succinate dehydrogenase iron-sulfur subunit: sdhB (GJ672_06390); succinate dehydrogenase cytochrome b subunit: sdhC (GJ672_06405); succinate dehydrogenase membrane anchor subunit: sdhD (GJ672_06400).
9. Fumarate <=> (S)-Malate. (S)-Malate <=> Fumarate + H2O (R01082, EC 4.2.1.2). Catalysed by fumarate hydratase, class II: GJ672_04315.
10. (S)-Malate <=> Oxaloacetate. (S)-Malate + NAD+ <=> Oxaloacetate + NADH + H+ (R00342, EC 1.1.1.37). Catalysed by malate dehydrogenase: GJ672_08215.

[Valine/isoleucine biosynthesis, pyruvate => valine / 2-oxobutanoate => isoleucine (module M00019, complete in this genome)]
1. Pyruvate <=> (S)-2-Acetolactate. (S)-2-Acetolactate + CO2 <=> 2 Pyruvate (R00226, EC 2.2.1.6). Catalysed by acetolactate synthase I/II/III large subunit: ilvB (GJ672_07175); acetolactate synthase I/III small subunit: ilvN (GJ672_02530).
2. (S)-2-Acetolactate <=> 3-Hydroxy-3-methyl-2-oxobutanoic acid (R05071, EC 1.1.1.86). Catalysed by ketol-acid reductoisomerase: ilvC (GJ672_02535).
3. 3-Hydroxy-3-methyl-2-oxobutanoic acid => (R)-2,3-Dihydroxy-3-methylbutanoate. (R)-2,3-Dihydroxy-3-methylbutanoate + NADP+ <=> 3-Hydroxy-3-methyl-2-oxobutanoic acid + NADPH + H+ (R04440, EC 1.1.1.86). Catalysed by ketol-acid reductoisomerase: ilvC.
- Alternative to steps 2-3: (S)-2-Acetolactate => (R)-2,3-Dihydroxy-3-methylbutanoate. (R)-2,3-Dihydroxy-3-methylbutanoate + NADP+ <=> (S)-2-Acetolactate + NADPH + H+ (R04439, EC 1.1.1.86). Catalysed by ketol-acid reductoisomerase: ilvC.
4. (R)-2,3-Dihydroxy-3-methylbutanoate <=> 3-Methyl-2-oxobutanoic acid. (R)-2,3-Dihydroxy-3-methylbutanoate <=> 3-Methyl-2-oxobutanoic acid + H2O (R04441, EC 4.2.1.9). Catalysed by dihydroxy-acid dehydratase: ilvD (GJ672_01590).
5. 3-Methyl-2-oxobutanoic acid <=> L-Valine. L-Valine + 2-Oxoglutarate <=> 3-Methyl-2-oxobutanoic acid + L-Glutamate (R01214, EC 2.6.1.42). Catalysed by branched-chain amino acid aminotransferase: GJ672_00800.
6. New starting compound: 2-Oxobutanoate <=> (S)-2-Aceto-2-hydroxybutanoate. Pyruvate + 2-Oxobutanoate <=> (S)-2-Aceto-2-hydroxybutanoate + CO2 (R08648, EC 2.2.1.6). Catalysed by acetolactate synthase I/II/III large subunit: ilvB; acetolactate synthase I/III small subunit: ilvN.
7. (S)-2-Aceto-2-hydroxybutanoate <=> (R)-3-Hydroxy-3-methyl-2-oxopentanoate (R05069, EC 1.1.1.86). Catalysed by ketol-acid reductoisomerase: ilvC.
8. (R)-3-Hydroxy-3-methyl-2-oxopentanoate => (R)-2,3-Dihydroxy-3-methylpentanoate. (R)-2,3-Dihydroxy-3-methylpentanoate + NADP+ <=> (R)-3-Hydroxy-3-methyl-2-oxopentanoate + NADPH + H+ (R05068, EC 1.1.1.86). Catalysed by ketol-acid reductoisomerase: ilvC.
9. (R)-2,3-Dihydroxy-3-methylpentanoate <=> (S)-3-Methyl-2-oxopentanoic acid. (R)-2,3-Dihydroxy-3-methylpentanoate <=> (S)-3-Methyl-2-oxopentanoic acid + H2O (R05070, EC 4.2.1.9). Catalysed by dihydroxy-acid dehydratase: ilvD.
10. (S)-3-Methyl-2-oxopentanoic acid <=> L-Isoleucine. L-Isoleucine + 2-Oxoglutarate <=> (S)-3-Methyl-2-oxopentanoic acid + L-Glutamate (R02199, EC 2.6.1.42). Catalysed by branched-chain amino acid aminotransferase: GJ672_00800.

[De novo purine biosynthesis, PRPP + glutamine => IMP (module M00048, complete in this genome)]
1. 5-Phospho-alpha-D-ribose 1-diphosphate + L-Glutamine <=> 5-Phosphoribosylamine. 5-Phosphoribosylamine + Diphosphate + L-Glutamate <=> L-Glutamine + 5-Phospho-alpha-D-ribose 1-diphosphate + H2O (R01072, EC 2.4.2.14). Catalysed by amidophosphoribosyltransferase: purF (GJ672_07270).
2. 5-Phosphoribosylamine <=> 5'-Phosphoribosylglycinamide. ATP + 5-Phosphoribosylamine + Glycine <=> ADP + Orthophosphate + 5'-Phosphoribosylglycinamide (R04144, EC 6.3.4.13). Catalysed by phosphoribosylamine---glycine ligase: purD (GJ672_08565).
3. 5'-Phosphoribosylglycinamide <=> 5'-Phosphoribosyl-N-formylglycinamide. 10-Formyltetrahydrofolate + 5'-Phosphoribosylglycinamide <=> Tetrahydrofolate + 5'-Phosphoribosyl-N-formylglycinamide (R04325, EC 2.1.2.2). Catalysed by phosphoribosylglycinamide formyltransferase 1: purN (GJ672_02470).
4. 5'-Phosphoribosyl-N-formylglycinamide <=> 2-(Formamido)-N1-(5'-phosphoribosyl)acetamidine. ATP + 5'-Phosphoribosyl-N-formylglycinamide + L-Glutamine + H2O <=> ADP + Orthophosphate + 2-(Formamido)-N1-(5'-phosphoribosyl)acetamidine + L-Glutamate (R04463, EC 6.3.5.3). Catalysed by phosphoribosylformylglycinamidine synthase: purL (GJ672_02160).
5. 2-(Formamido)-N1-(5'-phosphoribosyl)acetamidine <=> Aminoimidazole ribotide. ATP + 2-(Formamido)-N1-(5'-phosphoribosyl)acetamidine <=> ADP + Orthophosphate + Aminoimidazole ribotide (R04208, EC 6.3.3.1). Catalysed by phosphoribosylformylglycinamidine cyclo-ligase: purM (GJ672_02475).
6. Aminoimidazole ribotide <=> 5-Carboxyamino-1-(5-phospho-D-ribosyl)imidazole. ATP + Aminoimidazole ribotide + HCO3- <=> ADP + Orthophosphate + 5-Carboxyamino-1-(5-phospho-D-ribosyl)imidazole (R07404, EC 6.3.4.18). Catalysed by 5-(carboxyamino)imidazole ribonucleotide synthase: GJ672_01175.
7. 5-Carboxyamino-1-(5-phospho-D-ribosyl)imidazole <=> 1-(5-Phospho-D-ribosyl)-5-amino-4-imidazolecarboxylate (R07405, EC 5.4.99.18). Catalysed by 5-(carboxyamino)imidazole ribonucleotide mutase: purE (GJ672_01170).
8. 1-(5-Phospho-D-ribosyl)-5-amino-4-imidazolecarboxylate <=> 1-(5'-Phosphoribosyl)-5-amino-4-(N-succinocarboxamide)-imidazole. ATP + 1-(5-Phospho-D-ribosyl)-5-amino-4-imidazolecarboxylate + L-Aspartate <=> ADP + Orthophosphate + 1-(5'-Phosphoribosyl)-5-amino-4-(N-succinocarboxamide)-imidazole (R04591, EC 6.3.2.6). Catalysed by phosphoribosylaminoimidazole-succinocarboxamide synthase: GJ672_01700.
9. 1-(5'-Phosphoribosyl)-5-amino-4-(N-succinocarboxamide)-imidazole <=> 1-(5'-Phosphoribosyl)-5-amino-4-imidazolecarboxamide. 1-(5'-Phosphoribosyl)-5-amino-4-(N-succinocarboxamide)-imidazole <=> Fumarate + 1-(5'-Phosphoribosyl)-5-amino-4-imidazolecarboxamide (R04559, EC 4.3.2.2). Catalysed by adenylosuccinate lyase: purB (GJ672_04310).
10. 1-(5'-Phosphoribosyl)-5-amino-4-imidazolecarboxamide <=> 1-(5'-Phosphoribosyl)-5-formamido-4-imidazolecarboxamide. 10-Formyltetrahydrofolate + 1-(5'-Phosphoribosyl)-5-amino-4-imidazolecarboxamide <=> Tetrahydrofolate + 1-(5'-Phosphoribosyl)-5-formamido-4-imidazolecarboxamide (R04560, EC 2.1.2.3). Catalysed by phosphoribosylaminoimidazolecarboxamide formyltransferase / IMP cyclohydrolase: purH (GJ672_08570).
11. 1-(5'-Phosphoribosyl)-5-formamido-4-imidazolecarboxamide <=> IMP. IMP + H2O <=> 1-(5'-Phosphoribosyl)-5-formamido-4-imidazolecarboxamide (R01127, EC 3.5.4.10). Catalysed by phosphoribosylaminoimidazolecarboxamide formyltransferase / IMP cyclohydrolase: purH.

[Heme biosynthesis, plants and bacteria, glutamate => heme (module M00121, complete in this genome)]
1. L-Glutamate <=> L-Glutamyl-tRNA(Glu). tRNA(Glu) + L-Glutamate + ATP <=> L-Glutamyl-tRNA(Glu) + Diphosphate + AMP (R05578, EC 6.1.1.17). Catalysed by glutamyl-tRNA synthetase: gltX (GJ672_06555), GJ672_07230.
2. L-Glutamyl-tRNA(Glu) <=> (S)-4-Amino-5-oxopentanoate. L-Glutamyl-tRNA(Glu) + NADPH + H+ <=> (S)-4-Amino-5-oxopentanoate + tRNA(Glu) + NADP+ (R04109, EC 1.2.1.70). Catalysed by glutamyl-tRNA reductase: GJ672_07945.
3. (S)-4-Amino-5-oxopentanoate <=> 5-Aminolevulinate. 5-Aminolevulinate <=> (S)-4-Amino-5-oxopentanoate (R02272, EC 5.4.3.8). Catalysed by glutamate-1-semialdehyde 2,1-aminomutase: hemL (GJ672_08620).
4. 5-Aminolevulinate <=> Porphobilinogen. 2 5-Aminolevulinate <=> Porphobilinogen + 2 H2O (R00036, EC 4.2.1.24). Catalysed by porphobilinogen synthase: hemB (GJ672_01360).
5. Porphobilinogen <=> Hydroxymethylbilane. 4 Porphobilinogen + H2O <=> Hydroxymethylbilane + 4 Ammonia (R00084, EC 2.5.1.61). Catalysed by hydroxymethylbilane synthase: hemC (GJ672_00155).
6. Hydroxymethylbilane <=> Uroporphyrinogen III. Hydroxymethylbilane <=> Uroporphyrinogen III + H2O (R03165, EC 4.2.1.75). Catalysed by uroporphyrinogen-III synthase: GJ672_00160.
7. Uroporphyrinogen III <=> Coproporphyrinogen III. Uroporphyrinogen III <=> Coproporphyrinogen III + 4 CO2 (R03197, EC 4.1.1.37). Catalysed by uroporphyrinogen decarboxylase: hemE (GJ672_01370).
8. Coproporphyrinogen III <=> Protoporphyrinogen IX. Coproporphyrinogen III + Oxygen <=> Protoporphyrinogen IX + 2 CO2 + 2 H2O (R03220, EC 1.3.3.3). Catalysed by coproporphyrinogen III oxidase: hemF (GJ672_00215). Alternatively: Coproporphyrinogen III + 2 S-Adenosyl-L-methionine <=> Protoporphyrinogen IX + 2 CO2 + 2 L-Methionine + 2 5'-Deoxyadenosine (R06895, EC 1.3.98.3). Catalysed by oxygen-independent coproporphyrinogen III oxidase: hemN (GJ672_08550).
9. Protoporphyrinogen IX <=> Protoporphyrin. Protoporphyrinogen IX + 3 Acceptor <=> Protoporphyrin + 3 Reduced acceptor (R12605, EC 1.3.99.-). Catalysed by protoporphyrinogen IX oxidase: hemJ (GJ672_08515).
10. Protoporphyrin <=> Heme. Protoporphyrin + Fe2+ <=> Heme + 2 H+ (R00310, EC 4.98.1.1). Catalysed by protoporphyrin/coproporphyrin ferrochelatase: GJ672_00875.

[Histidine biosynthesis, PRPP => histidine (module M00026, complete in this genome)]
1. 5-Phospho-alpha-D-ribose 1-diphosphate <=> 1-(5-Phospho-D-ribosyl)-ATP. 1-(5-Phospho-D-ribosyl)-ATP + Diphosphate <=> ATP + 5-Phospho-alpha-D-ribose 1-diphosphate (R01071, EC 2.4.2.17). Catalysed by ATP phosphoribosyltransferase: GJ672_07800; ATP phosphoribosyltransferase regulatory subunit: GJ672_02685.
2. 1-(5-Phospho-D-ribosyl)-ATP <=> Phosphoribosyl-AMP. 1-(5-Phospho-D-ribosyl)-ATP + H2O <=> Phosphoribosyl-AMP + Diphosphate (R04035, EC 3.6.1.31). Catalysed by phosphoribosyl-ATP pyrophosphohydrolase: GJ672_00420.
3. Phosphoribosyl-AMP <=> 5-(5-Phospho-D-ribosylaminoformimino)-1-(5-phosphoribosyl)-imidazole-4-carboxamide. Phosphoribosyl-AMP + H2O <=> 5-(5-Phospho-D-ribosylaminoformimino)-1-(5-phosphoribosyl)-imidazole-4-carboxamide (R04037, EC 3.5.4.19). Catalysed by phosphoribosyl-AMP cyclohydrolase: hisI (GJ672_00415).
4. 5-(5-Phospho-D-ribosylaminoformimino)-1-(5-phosphoribosyl)-imidazole-4-carboxamide <=> N-(5'-Phospho-D-1'-ribulosylformimino)-5-amino-1-(5''-phospho-D-ribosyl)-4-imidazolecarboxamide (R04640, EC 5.3.1.16). Catalysed by phosphoribosylformimino-5-aminoimidazole carboxamide ribotide isomerase: hisA (GJ672_00405).
5. N-(5'-Phospho-D-1'-ribulosylformimino)-5-amino-1-(5''-phospho-D-ribosyl)-4-imidazolecarboxamide <=> D-erythro-1-(Imidazol-4-yl)glycerol 3-phosphate. N-(5'-Phospho-D-1'-ribulosylformimino)-5-amino-1-(5''-phospho-D-ribosyl)-4-imidazolecarboxamide + L-Glutamine <=> D-erythro-1-(Imidazol-4-yl)glycerol 3-phosphate + 1-(5'-Phosphoribosyl)-5-amino-4-imidazolecarboxamide + L-Glutamate (R04558, EC 4.3.2.10). Catalysed by imidazole glycerol-phosphate synthase subunit HisF: hisF (GJ672_00410); imidazole glycerol-phosphate synthase subunit HisH: hisH (GJ672_00400).
6. D-erythro-1-(Imidazol-4-yl)glycerol 3-phosphate <=> 3-(Imidazol-4-yl)-2-oxopropyl phosphate. D-erythro-1-(Imidazol-4-yl)glycerol 3-phosphate <=> 3-(Imidazol-4-yl)-2-oxopropyl phosphate + H2O (R03457, EC 4.2.1.19). Catalysed by imidazoleglycerol-phosphate dehydratase: hisB (GJ672_00395).
7. 3-(Imidazol-4-yl)-2-oxopropyl phosphate <=> L-Histidinol phosphate. L-Histidinol phosphate + 2-Oxoglutarate <=> 3-(Imidazol-4-yl)-2-oxopropyl phosphate + L-Glutamate (R03243, EC 2.6.1.9). Catalysed by histidinol-phosphate aminotransferase: hisC (GJ672_06625).
8. L-Histidinol phosphate <=> L-Histidinol. L-Histidinol phosphate + H2O <=> L-Histidinol + Orthophosphate (R03013, EC 3.1.3.15). Catalysed by histidinol-phosphatase: GJ672_08535.
9. L-Histidinol <=> L-Histidinal. L-Histidinol + NAD+ <=> L-Histidinal + NADH + H+ (R03012, EC 1.1.1.23). Catalysed by histidinol dehydrogenase: hisD (GJ672_07795).
10. L-Histidinal <=> L-Histidine. L-Histidinal + H2O + NAD+ <=> L-Histidine + NADH + H+ (R01163, EC 1.1.1.23). Catalysed by histidinol dehydrogenase: hisD.

[Glycolysis (Embden-Meyerhof pathway), glucose => pyruvate (module M00001, complete in this genome)]
1. alpha-D-Glucose <=> alpha-D-Glucose 6-phosphate. ATP + alpha-D-Glucose <=> ADP + alpha-D-Glucose 6-phosphate (R01786, EC 2.7.1.2). Catalysed by glucokinase: glk (GJ672_03895).
2. alpha-D-Glucose 6-phosphate <=> D-Fructose 6-phosphate (R13199, EC 5.3.1.9). Catalysed by glucose-6-phosphate isomerase: GJ672_02625.
3. D-Fructose 6-phosphate <=> D-Fructose 1,6-bisphosphate. ATP + D-Fructose 6-phosphate <=> ADP + D-Fructose 1,6-bisphosphate (R00756, EC 2.7.1.11). Catalysed by ATP-dependent phosphofructokinase / diphosphate-dependent phosphofructokinase: GJ672_08595.
4. D-Fructose 1,6-bisphosphate <=> Glycerone phosphate + D-Glyceraldehyde 3-phosphate (R01068, EC 4.1.2.13). Catalysed by fructose-bisphosphate aldolase, class I: GJ672_04385.
5. Glycerone phosphate <=> D-Glyceraldehyde 3-phosphate. D-Glyceraldehyde 3-phosphate <=> Glycerone phosphate (R01015, EC 5.3.1.1). Catalysed by triosephosphate isomerase (TIM): GJ672_03070.
6. D-Glyceraldehyde 3-phosphate <=> 3-Phospho-D-glyceroyl phosphate. D-Glyceraldehyde 3-phosphate + Orthophosphate + NAD+ <=> 3-Phospho-D-glyceroyl phosphate + NADH + H+ (R01061, EC 1.2.1.12). Catalysed by glyceraldehyde 3-phosphate dehydrogenase (phosphorylating): gap (GJ672_01685).
7. 3-Phospho-D-glyceroyl phosphate <=> 3-Phospho-D-glycerate. ATP + 3-Phospho-D-glycerate <=> ADP + 3-Phospho-D-glyceroyl phosphate (R01512, EC 2.7.2.3). Catalysed by phosphoglycerate kinase: pgk (GJ672_01690).
8. 3-Phospho-D-glycerate <=> 2-Phospho-D-glycerate. 2-Phospho-D-glycerate <=> 3-Phospho-D-glycerate (R01518, EC 5.4.2.11). Catalysed by 2,3-bisphosphoglycerate-dependent phosphoglycerate mutase: gpmA (GJ672_04565).
9. 2-Phospho-D-glycerate <=> Phosphoenolpyruvate. 2-Phospho-D-glycerate <=> Phosphoenolpyruvate + H2O (R00658, EC 4.2.1.11). Catalysed by enolase 1/2/3: GJ672_04755.
10. Phosphoenolpyruvate <=> Pyruvate. ATP + Pyruvate <=> ADP + Phosphoenolpyruvate (R00200, EC 2.7.1.40). Catalysed by pyruvate kinase: pyk (GJ672_01695).

[Lysine biosynthesis, succinyl-DAP pathway, aspartate => lysine (module M00016, complete in this genome)]
1. L-Aspartate <=> 4-Phospho-L-aspartate. ATP + L-Aspartate <=> ADP + 4-Phospho-L-aspartate (R00480, EC 2.7.2.4). Catalysed by aspartate kinase: GJ672_04085.
2. 4-Phospho-L-aspartate <=> L-Aspartate 4-semialdehyde. L-Aspartate 4-semialdehyde + Orthophosphate + NADP+ <=> 4-Phospho-L-aspartate + NADPH + H+ (R02291, EC 1.2.1.11). Catalysed by aspartate-semialdehyde dehydrogenase: asd (GJ672_07315).
3. L-Aspartate 4-semialdehyde <=> (2S,4S)-4-Hydroxy-2,3,4,5-tetrahydrodipicolinate. L-Aspartate 4-semialdehyde + Pyruvate <=> (2S,4S)-4-Hydroxy-2,3,4,5-tetrahydrodipicolinate + H2O (R10147, EC 4.3.3.7). Catalysed by 4-hydroxy-tetrahydrodipicolinate synthase: GJ672_02150.
4. (2S,4S)-4-Hydroxy-2,3,4,5-tetrahydrodipicolinate <=> 2,3,4,5-Tetrahydrodipicolinate. 2,3,4,5-Tetrahydrodipicolinate + NAD+ + H2O <=> (2S,4S)-4-Hydroxy-2,3,4,5-tetrahydrodipicolinate + NADH + H+ (R04198, EC 1.17.1.8). Catalysed by 4-hydroxy-tetrahydrodipicolinate reductase: dapB (GJ672_04905). Alternatively: 2,3,4,5-Tetrahydrodipicolinate + NADP+ + H2O <=> (2S,4S)-4-Hydroxy-2,3,4,5-tetrahydrodipicolinate + NADPH + H+ (R04199, EC 1.17.1.8). Catalysed by 4-hydroxy-tetrahydrodipicolinate reductase: dapB.
5. 2,3,4,5-Tetrahydrodipicolinate <=> N-Succinyl-2-L-amino-6-oxoheptanedioate. Succinyl-CoA + 2,3,4,5-Tetrahydrodipicolinate + H2O <=> CoA + N-Succinyl-2-L-amino-6-oxoheptanedioate (R04365, EC 2.3.1.117). Catalysed by 2,3,4,5-tetrahydropyridine-2,6-dicarboxylate N-succinyltransferase: dapD (GJ672_04890).
6. N-Succinyl-2-L-amino-6-oxoheptanedioate <=> N-Succinyl-LL-2,6-diaminoheptanedioate. N-Succinyl-LL-2,6-diaminoheptanedioate + 2-Oxoglutarate <=> N-Succinyl-2-L-amino-6-oxoheptanedioate + L-Glutamate (R04475, EC 2.6.1.17). Catalysed by acetylornithine/N-succinyldiaminopimelate aminotransferase: GJ672_07425; N-succinyldiaminopimelate aminotransferase: dapC (GJ672_04885).
7. N-Succinyl-LL-2,6-diaminoheptanedioate <=> LL-2,6-Diaminoheptanedioate. N-Succinyl-LL-2,6-diaminoheptanedioate + H2O <=> Succinate + LL-2,6-Diaminoheptanedioate (R02734, EC 3.5.1.18). Catalysed by succinyl-diaminopimelate desuccinylase: dapE (GJ672_04895).
8. LL-2,6-Diaminoheptanedioate <=> meso-2,6-Diaminoheptanedioate (R02735, EC 5.1.1.7). Catalysed by diaminopimelate epimerase: dapF (GJ672_00125).
9. meso-2,6-Diaminoheptanedioate <=> L-Lysine. meso-2,6-Diaminoheptanedioate <=> L-Lysine + CO2 (R00451, EC 4.1.1.20). Catalysed by diaminopimelate decarboxylase: lysA (GJ672_00130).

[Riboflavin biosynthesis, plants and bacteria, GTP => riboflavin/FMN/FAD (module M00125, complete in this genome)]
1. GTP <=> 2,5-Diamino-6-(5-phospho-D-ribosylamino)pyrimidin-4(3H)-one. GTP + 4 H2O <=> Formate + 2,5-Diamino-6-(5-phospho-D-ribosylamino)pyrimidin-4(3H)-one + 2 Orthophosphate (R00425, EC 3.5.4.25). Catalysed by GTP cyclohydrolase II: ribA (GJ672_06880), ribA (GJ672_08805); 3,4-dihydroxy 2-butanone 4-phosphate synthase / GTP cyclohydrolase II: ribB (GJ672_02340).
